Cardiolipin Biosynthesis CL(20:3(11Z,14Z,17Z)/16:1(9Z)/20:5(5Z,8Z,11Z,14Z,17Z)/18:1(9Z)) (SMP0236326)

Organism: Homo sapiens
Category: Metabolite Pathway / Metabolic

Summary:
Cardiolipin (CL) is an important component of the inner mitochondrial membrane where it constitutes about 20% of the total lipid composition. It is essential for the optimal function of numerous enzymes that are involved in mitochondrial energy metabolism (Wikipedia). Cardiolipin biosynthesis occurs mainly in the mitochondria, but there also exists an alternative synthesis route for CDP-diacylglycerol that takes place in the endoplasmic reticulum. This second route may supplement this pathway. All membrane-localized enzymes are coloured dark green in the image. First, dihydroxyacetone phosphate (or glycerone phosphate) from glycolysis is used by the cytosolic enzyme glycerol-3-phosphate dehydrogenase [NAD(+)] to synthesize sn-glycerol 3-phosphate. Second, the mitochondrial outer membrane enzyme glycerol-3-phosphate acyltransferase esterifies an acyl-group to the sn-1 position of sn-glycerol 3-phosphate to form 1-acyl-sn-glycerol 3-phosphate (lysophosphatidic acid or LPA). Third, the enzyme 1-acyl-sn-glycerol-3-phosphate acyltransferase converts LPA into phosphatidic acid (PA or 1,2-diacyl-sn-glycerol 3-phosphate) by esterifying an acyl-group to the sn-2 position of the glycerol backbone. PA is then transferred to the inner mitochondrial membrane to continue cardiolipin synthesis. Fourth, magnesium-dependent phosphatidate cytidylyltransferase catalyzes the conversion of PA into CDP-diacylglycerol. Fifth, CDP-diacylglycerol--glycerol-3-phosphate 3-phosphatidyltransferase synthesizes phosphatidylglycerophosphate (PGP). Sixth, phosphatidylglycerophosphatase and protein-tyrosine phosphatase dephosphorylates PGP to form phosphatidylglycerol (PG). Last, cardiolipin synthase catalyzes the synthesis of cardiolipin by transferring a phosphatidyl group from a second CDP-diacylglycerol to PG. It requires a divalent metal cation cofactor.

Reactions among these elements:
1. Dihydroxyacetone phosphate + NADH => Glycerol 3-phosphate + NAD; catalysed by Glycerol-3-phosphate dehydrogenase [NAD(+)], cytoplasmic (GPD1)

Proteins:
Glycerol-3-phosphate dehydrogenase [NAD(+)], cytoplasmic (GPD1, P21695); 1-Acyl-sn-glycerol-3-phosphate acyltransferase epsilon (AGPAT5, Q9NUQ2); Phosphatidate cytidylyltransferase 2 (CDS2, O95674); CDP-diacylglycerol--glycerol-3-phosphate 3-phosphatidyltransferase, mitochondrial (PGS1, Q32NB8); Phosphatidylglycerophosphatase and protein-tyrosine phosphatase 1 (PTPMT1, Q8WUK0); Cardiolipin synthase (CRLS1, Q9UJA2); Glycerol-3-phosphate acyltransferase

Genes in the diagram:
GPAM

Metabolites:
Coenzyme A; Cytidine monophosphate; Cytidine triphosphate; Dihydroxyacetone phosphate; Eicosatrienoyl-CoA; Glycerol 3-phosphate; Hydrogen Ion; NAD; NADH; Palmitoleyl-CoA; PG(16:0/16:0); Phosphate; Pyrophosphate; Water

References:
PMID 16678169, PMID 21173190, PMID 22409430, PMID 16460752, PMID 24549054, PMID 7772607, PMID 14702039, PMID 17974005